The Consensus Genome-Scale Metabolic Model of Yeast (hongzhonglu/digital_cell_course): Fatty acid ester pathway
Organism: Saccharomyces cerevisiae S288C
20 reactions and 21 genes.

- ethanol + hexanoyl-CoA <=> CoA + ethyl hexanoate in the mitochondrion. alcohol acyltransferase (hexanoyl-CoA) (EC 2.3.1.84), encoded by EHT1 or EEB1. added for FA ester pathways (PR #190)
- ethanol + octanoyl-CoA <=> CoA + ethyl octanoate in the mitochondrion. alcohol acyltransferase (octanoyl-CoA) (EC 2.3.1.84), encoded by EHT1 or EEB1. added for FA ester pathways (PR #190)
- ethanol + butanoyl-CoA <=> CoA + ethyl butanoate in the mitochondrion. alcohol acyltransferase (butyryl-CoA) (EC 2.3.1.84), encoded by EHT1 or EEB1. added for FA ester pathways (PR #190)
- ethanol + decanoyl-CoA <=> CoA + ethyl decanoate in the mitochondrion. alcohol acyltransferase (decanoyl-CoA) (EC 2.3.1.84), encoded by EHT1 or EEB1. added for FA ester pathways (PR #190)
- 2-oxobutanoate + H+ => CO2 + propanal in the cytoplasm. pyruvate decarboxylase (aldedyde-forming) (EC 4.1.1.1), encoded by PDC6 or PDC1 or PDC5. added for FA ester pathways (PR #190)
- H+ + NADH + propanal => NAD + propanol in the cytoplasm. aldehyde dehydrogenase (1-propanol, NAD) (EC 1.1.1.-, 1.1.1.1, 1.1.1.284), encoded by ADH5 or SFA1 or ADH1. added for FA ester pathways (PR #190)
- H+ + NADPH + propanal => NADP(+) + propanol in the cytoplasm. aldehyde dehydrogenase (1-propanol, NADP) (EC 1.1.1.-, 1.1.1.2), encoded by ADH7 or YPR1 or ADH6. added for FA ester pathways (PR #190)
- H2O + NAD + propanal <=> H+ + NADH + propionate in the cytoplasm. aldehyde dehydrogenase (EC 1.2.1.5), encoded by ALD2 or ALD3 or ALD4. added for FA ester pathways (PR #190)
- H+ + NADH + propanal => NAD + propanol in the mitochondrion. aldehyde dehydrogenase (1-propanol, NAD) (EC 1.1.1.1), encoded by ADH4 or ADH3. added for FA ester pathways (PR #190)
- H+ + NADH + methional => NAD + methionol in the cytoplasm. aldehyde dehydrogenase (methionol, NAD) (EC 1.1.1.-, 1.1.1.1, 1.1.1.284), encoded by ADH5 or SFA1 or ADH1. added for FA ester pathways (PR #190)
- H+ + NADH + methional => NAD + methionol in the mitochondrion. aldehyde dehydrogenase (methionol, NAD) (EC 1.1.1.1), encoded by ADH4 or ADH3. added for FA ester pathways (PR #190)
- H+ + NADPH + methional => NADP(+) + methionol in the cytoplasm. aldehyde dehydrogenase (methionol, NADP) (EC 1.1.1.-, 1.1.1.2), encoded by ADH7 or YPR1 or ADH6. added for FA ester pathways (PR #190)
- 3-(4-hydroxyphenyl)pyruvate + H+ => CO2 + (4-hydroxyphenyl)acetaldehyde in the cytoplasm. pyruvate decarboxylase (hydroxy-phenyl) (EC 4.1.1.1), encoded by PDC6 or PDC1 or PDC5. added for FA ester pathways (PR #190)
- H+ + NADH + (4-hydroxyphenyl)acetaldehyde => NAD + tyrosol in the cytoplasm. aldehyde dehydrogenase (tyrosol, NAD) (EC 1.1.1.-, 1.1.1.1, 1.1.1.284), encoded by ADH5 or SFA1 or ADH1. added for FA ester pathways (PR #190)
- H+ + NADPH + (4-hydroxyphenyl)acetaldehyde => NADP(+) + tyrosol in the cytoplasm. aldehyde dehydrogenase (tyrosol, NADP) (EC 1.1.1.-, 1.1.1.2), encoded by ADH7 or YPR1 or ADH6. added for FA ester pathways (PR #190)
- H+ + NADH + (4-hydroxyphenyl)acetaldehyde => NAD + tyrosol in the mitochondrion. aldehyde dehydrogenase (tyrosol, NAD) (EC 1.1.1.1), encoded by ADH4 or ADH3. added for FA ester pathways (PR #190)
- ATP + CoA + propionate <=> AMP + diphosphate + propionyl-CoA in the peroxisome. short-chain-fatty-acid-CoA ligase (propionate) (EC 6.2.1.3), encoded by FAA1 or FAA2 or FAA3 or FAA4. added for FA ester pathways (PR #190)
- ethanol + propionyl-CoA <=> CoA + ethyl propionate in the mitochondrion. alcohol acyltransferase (propionyl-CoA) (EC 2.3.1.84), encoded by EHT1 or EEB1. added for FA ester pathways (PR #190)
- H2O + isobutyraldehyde + NAD <=> 2 H+ + NADH + isobutyrate in the cytoplasm. isobutyraldehyde dehydrogenase, c (EC 1.2.1.3), encoded by ALD4 or ALD6. Volatile esters and polyphosphate curation (PR #337)
- 2-methylbutanal + H2O + NAD <=> 2 H+ + NADH + 2-methylbutyrate in the cytoplasm. 2-methylbutanal dehydrogenase, c (EC 1.2.1.3), encoded by ALD4 or ALD6. Volatile esters and polyphosphate curation (PR #337)

Genes: EHT1, EEB1, PDC6, PDC1, PDC5, ADH5, SFA1, ADH1, ADH4, ADH3, ADH7, YPR1, ADH6, ALD2, ALD3, ALD4, FAA1, FAA2, FAA3, FAA4, ALD6